AGORA2 Clostridiaceae nov ERR2221345: Cell wall biosynthesis
Organism: Clostridiaceae nov ERR2221345
42 reactions and 22 genes.

- N-Acetyl-beta-D-mannosaminyl-1,4-N-acetyl-D- glucosaminyldiphosphoundecaprenol + 45 CDPglycerol <-> 45 CMP + 45 proton + Prenol-45n teichoic acid in the cytosol. CDP-glycerol polyglycerophosphate glycerophosphotransferase, no gene assigned.
- 45 D-alanine + 45 ATP + Prenol-45n teichoic acid -> 45 AMP + 45 Water + 45 Diphosphate + Prenol-45n teichoic acid-alanine substituted in the cytosol. D-alanine-polyphosphoribitol ligase, no gene assigned.
- Peptidoglycan polymer (n-1 subunits) + Prenol-45n teichoic acid-alanine substituted <-> glycerol teichoic acid (n=45), linked, D-ala substituted + Undecaprenyl phosphate in the cytosol. Teichoic acid D-alanine substituted export, no gene assigned.
- UDP-N-acetyl-alpha-D-glucosamine(2-) + Undecaprenyl phosphate -> UMP + Undecaprenyl diphospho N-acetyl-glucosamine in the cytosol. UDP-N-acetylglucosamine:undecaprenylphosphate N-acetylglucosamine -1-phosphate transferase (EC 2.7.8.33), no gene assigned.
- Water + 30 UDP-N-acetyl-D-galactosamine(2-) + 30 UDPglucose <-> minor teichoic acid (acetylgalactosamine glucose phosphate, n=30) + 30 UDP + 30 UMP in the cytosol. Minor teichoic acid synthesis (n=30), no gene assigned.
- 45 UDP-N-acetyl-D-galactosamine(2-) + 45 UDP-D-glucuronate <-> 45 proton + teichuronic acid (GlcA + GalNac, 45 repeating unit) + 45 UDP + 45 UMP in the cytosol. teichuronic acid n=45 unlinked GalNAc-GlcA repeated, encoded by unknown genes and ERR2221345.contigs.RAST.CDS.2548.
- UDP-N-acetylmuramoyl-L-alanyl-gamma-D-glutamyl-L-lysyl-D-alanyl-D-alanine + Undecaprenyl phosphate -> Undecaprenyl-diphospho-N-acetylmuramoyl-L-alanyl-gamma-D-glutamyl-L-lysyl-D-alanyl-D-alanine + UMP in the cytosol. phospho-N-acetylmuramoyl-pentapeptide-transferase (gamma-glutamate) (EC 2.7.8.13), encoded by ERR2221345.contigs.RAST.CDS.2721.
- Undecaprenyl-diphospho-N-acetylmuramoyl-L-alanyl-gamma-D-glutamyl-L-lysyl-D-alanyl-D-alanine + UDP-N-acetyl-alpha-D-glucosamine(2-) -> proton + Undecaprenyl-diphospho-N-acetylmuramoyl-(N-acetylglucosamine)-L-alanyl-gamma-D-glutamyl-L-lysyl-D-alanyl-D-alanine + UDP in the cytosol. UDP-N-acetylglucosamine-N-acetylmuramyl-(pentapeptide)pyrophosphoryl-undecaprenol N-acetylglucosamine transferase (EC 2.4.1.227), encoded by ERR2221345.contigs.RAST.CDS.2639.
- Undecaprenyl phosphate + UDP-N-acetylmuramoyl-L-alanyl-D-glutamyl-meso-2,6-diaminopimeloyl-D-alanyl-D-alanine -> Undecaprenyl-diphospho-N-acetylmuramoyl-L-alanyl-D-glutamyl-meso-2,6-diaminopimeloyl-D-alanyl-D-alanine + UMP in the cytosol. phospho-N-acetylmuramoyl-pentapeptide-transferase (meso-2,6-diaminopimelate) (EC 2.7.8.13), encoded by ERR2221345.contigs.RAST.CDS.2721.
- UDP-N-acetyl-alpha-D-glucosamine(2-) + Undecaprenyl-diphospho-N-acetylmuramoyl-L-alanyl-D-glutamyl-meso-2,6-diaminopimeloyl-D-alanyl-D-alanine -> proton + Undecaprenyl-diphospho-N-acetylmuramoyl-(N-acetylglucosamine)-L-ala-D-glu-meso-2,6-diaminopimeloyl-D-ala-D-ala + UDP in the cytosol. UDP-N-acetylglucosamine-N-acetylmuramyl-(pentapeptide)pyrophosphoryl-undecaprenol N-acetylglucosamine transferase (EC 2.4.1.227), encoded by ERR2221345.contigs.RAST.CDS.2639.
- Peptidoglycan polymer (n-1 subunits) + proton + Undecaprenyl-diphospho-N-acetylmuramoyl-(N-acetylglucosamine)-L-ala-D-glu-meso-2,6-diaminopimeloyl-D-ala-D-ala -> Peptidoglycan polymer (n subunits) + Carbon dioxide + Undecaprenyl diphosphate in the cytosol. Peptidoglycan subunit synthesis, encoded by ERR2221345.contigs.RAST.CDS.1911 or ERR2221345.contigs.RAST.CDS.2208.
- Water + Undecaprenyl diphosphate -> proton + hydrogenphosphate + Undecaprenyl phosphate in the cytosol. undecaprenyl-diphosphatase (EC 3.6.1.27), encoded by ERR2221345.contigs.RAST.CDS.200 or ERR2221345.contigs.RAST.CDS.1933.
- Peptidoglycan polymer (n-1 subunits) + Prenol-45n teichoic acid-glucose substituted <-> glycerol teichoic acid (n=45), linked, glucose substituted + Undecaprenyl phosphate in the cytosol. Teichoic acid glucose substituted export, no gene assigned.
- Peptidoglycan polymer (n-1 subunits) + Prenol-45n teichoic acid <-> glycerol teichoic acid (n=45), linked, unsubstituted + Undecaprenyl phosphate in the cytosol. Teichoic acid unsubstituted export, no gene assigned.
- Prenol-45n teichoic acid + 45 UDPglucose <-> 45 proton + Prenol-45n teichoic acid-glucose substituted + 45 UDP in the cytosol. Polyglycerol-phosphate alpha-glucosyltransferase, no gene assigned.
- Ethanolamine -> Acetaldehyde + Ammonium in the cytosol. Ethanolamine ammonia-lyase (EC 4.3.1.7), encoded by ERR2221345.contigs.RAST.CDS.2037 or ERR2221345.contigs.RAST.CDS.2038.
- Acetyl-CoA + D-Glucosamine 1-phosphate -> N-Acetyl-D-glucosamine 1-phosphate + Coenzyme A + proton in the cytosol. glucosamine-1-phosphate N-acetyltransferase (EC 2.3.1.157), encoded by ERR2221345.contigs.RAST.CDS.640 and (ERR2221345.contigs.RAST.CDS.1333 or ERR2221345.contigs.RAST.CDS.640).
- Glycerol 3-phosphate + fa6coa,Iso-C16:0 CoA Isohexadecanoyl-CoA <-> 1-hexadecanoyl-sn-glycerol 3-phosphate + Coenzyme A in the cytosol. Hexadecanoyl(palmitoyl)-glycerol-3-phosphate O-acyltransferase, encoded by unknown gene and ERR2221345.contigs.RAST.CDS.2394.
- 1,2-Diisoheptadecanoyl-sn-glycerol + UDPglucose <-> proton + Monoglucosyl-1,2 diisoheptadecanoylglycerol + UDP in the cytosol. isoheptadecanoyl-UDP-glucosyltransferase (monoglucosyl), encoded by ERR2221345.contigs.RAST.CDS.2052.
- Monoglucosyl-1,2 diisoheptadecanoylglycerol + UDPglucose <-> Diglucosyl-1,2 diisoheptadecanoylglycerol + proton + UDP in the cytosol. isoheptadecanoyl-UDP-glucosyltransferase (diglucosyl), encoded by ERR2221345.contigs.RAST.CDS.2052.
- 1,2-Diisopentadecanoyl-sn-glycerol + UDPglucose <-> proton + Monoglucosyl-1,2 diisopentadecanoylglycerol + UDP in the cytosol. isopentadecanoyl-UDP-glucosyltransferase (monoglucosyl), encoded by ERR2221345.contigs.RAST.CDS.2052.
- Monoglucosyl-1,2 diisopentadecanoylglycerol + UDPglucose <-> Diglucosyl-1,2 diisopentadecanoylglycerol + proton + UDP in the cytosol. isopentadecanoyl-UDP-glucosyltransferase (diglucosyl), encoded by ERR2221345.contigs.RAST.CDS.2052.
- 1,2-Diisotetradecanoyl-sn-glycerol + UDPglucose <-> proton + Monoglucosyl-1,2 diisotetradecanoylglycerol + UDP in the cytosol. isotetradecanoyl-UDP-glucosyltransferase (monoglucosyl), encoded by ERR2221345.contigs.RAST.CDS.2052.
- Monoglucosyl-1,2 diisotetradecanoylglycerol + UDPglucose <-> Diglucosyl-1,2 diisotetradecanoylglycerol + proton + UDP in the cytosol. isotetradecanoyl-UDP-glucosyltransferase (diglucosyl), encoded by ERR2221345.contigs.RAST.CDS.2052.
- 1,2-Diisohexadecanoyl-sn-glycerol + UDPglucose <-> proton + Monoglucosyl-1,2 diisohexadecanoylglycerol + UDP in the cytosol. isohexadecanoyl-UDP-glucosyltransferase (monoglucosyl), encoded by ERR2221345.contigs.RAST.CDS.2052.
- Monoglucosyl-1,2 diisohexadecanoylglycerol + UDPglucose <-> Diglucosyl-1,2 diisohexadecanoylglycerol + proton + UDP in the cytosol. isohexadecanoyl-UDP-glucosyltransferase (diglucosyl), encoded by ERR2221345.contigs.RAST.CDS.2052.
- 1,2-Diacyl-sn-glycerol (ditetradecanoyl, n-C14:0) + UDPglucose <-> proton + Monoglucosyl-1,2 dimyristoylglycerol + UDP in the cytosol. Myristoyl-UDP-glucosyltransferase monoglucosyl, encoded by ERR2221345.contigs.RAST.CDS.2052.
- Monoglucosyl-1,2 dimyristoylglycerol + UDPglucose <-> Diglucosyl-1,2 dimyristoylglycerol + proton + UDP in the cytosol. Myristoyl-UDP-glucosyltransferase diglucosyl, encoded by ERR2221345.contigs.RAST.CDS.2052.
- D-Glucosamine 1-phosphate <-> D-Glucosamine 6-phosphate in the cytosol. phosphoglucosamine mutase (EC 5.4.2.10), encoded by ERR2221345.contigs.RAST.CDS.264 or ERR2221345.contigs.RAST.CDS.907.
- 1,2-Diacyl-sn-glycerol (dihexadecanoyl, n-C16:0) + UDPglucose <-> proton + Monoglucosyl-1,2 dipalmitoylglycerol + UDP in the cytosol. Palmitoyl-UDP-glucosyltransferase monoglucosyl, encoded by ERR2221345.contigs.RAST.CDS.2052.
- Monoglucosyl-1,2 dipalmitoylglycerol + UDPglucose <-> Diglucosyl-1,2 dipalmitoylglycerol + proton + UDP in the cytosol. Palmitoyl-UDP-glucosyltransferase diglucosyl, encoded by ERR2221345.contigs.RAST.CDS.2052.
- Glycerol 3-phosphate + Stearoyl-CoA (n-C18:0CoA) -> 1-octadecanoyl-sn-glycerol 3-phosphate + Coenzyme A in the cytosol. Stearoyl-glycerol-3-phosphate O-acyltransferase, encoded by unknown gene and ERR2221345.contigs.RAST.CDS.2394.
- 1,2-Diacyl-sn-glycerol (dioctadecanoyl, n-C18:0) + UDPglucose -> proton + Monoglucosyl-1,2 distearoylglycerol + UDP in the cytosol. Stearoyl-UDP-glucosyltransferase monoglucosyl, encoded by ERR2221345.contigs.RAST.CDS.2052.
- Monoglucosyl-1,2 distearoylglycerol + UDPglucose -> Diglucosyl-1,2 distearoylglycerol + proton + UDP in the cytosol. Stearoyl-UDP-glucosyltransferase diglucosyl, encoded by ERR2221345.contigs.RAST.CDS.2052.
- Glycerol 3-phosphate + Tetradecanoyl-CoA (n-C14:0CoA) <-> 1-tetradecanoyl-sn-glycerol 3-phosphate + Coenzyme A in the cytosol. Tetradecanoyl-CoA(myristoyl)-glycerol-3-phosphate O-acyltransferase, encoded by ERR2221345.contigs.RAST.CDS.2394 and unknown gene.
- proton + Nicotinamide adenine dinucleotide phosphate - reduced + UDP-N-acetyl-3-O-(1-carboxyvinyl)-D-glucosamine -> Nicotinamide adenine dinucleotide phosphate + UDP-N-acetylmuramate in the cytosol. UDP-N-acetylenolpyruvoylglucosamine reductase (EC 1.1.1.158), encoded by ERR2221345.contigs.RAST.CDS.1020.
- L-alanine + ATP + UDP-N-acetylmuramate -> ADP + proton + hydrogenphosphate + UDP-N-acetylmuramoyl-L-alanine in the cytosol. UDP-N-acetylmuramoyl-L-alanine synthetase (EC 6.3.2.8), encoded by ERR2221345.contigs.RAST.CDS.646.
- ATP + D-Glutamate + UDP-N-acetylmuramoyl-L-alanine -> ADP + proton + hydrogenphosphate + UDP-N-acetylmuramoyl-L-alanyl-D-glutamate in the cytosol. UDP-N-acetylmuramoyl-L-alanyl-D-glutamate synthetase (EC 6.3.2.9), encoded by ERR2221345.contigs.RAST.CDS.118.
- meso-2,6-Diaminoheptanedioate + ATP + UDP-N-acetylmuramoyl-L-alanyl-D-glutamate -> ADP + proton + hydrogenphosphate + UDP-N-acetylmuramoyl-L-alanyl-D-gamma-glutamyl-meso-2,6-diaminopimelate in the cytosol. UDP-N-acetylmuramoyl-L-alanyl-D-glutamyl-meso-2,6-diaminopimelate synthetase (EC 6.3.2.13), encoded by ERR2221345.contigs.RAST.CDS.2719.
- D-Alanyl-D-alanine + ATP + UDP-N-acetylmuramoyl-L-alanyl-D-gamma-glutamyl-meso-2,6-diaminopimelate -> ADP + proton + hydrogenphosphate + UDP-N-acetylmuramoyl-L-alanyl-D-glutamyl-meso-2,6-diaminopimeloyl-D-alanyl-D-alanine in the cytosol. UDP-N-acetylmuramoyl-L-alanyl-D-glutamyl-meso-2,6-diaminopimeloyl-D-alanyl-D-alanine synthetase (EC 6.3.2.15), no gene assigned.
- Farnesyl diphosphate + 8 Isopentenyl diphosphate -> 8 Diphosphate + Undecaprenyl diphosphate in the cytosol. Undecaprenyl diphosphate synthase (EC 2.5.1.31), encoded by ERR2221345.contigs.RAST.CDS.756 or ERR2221345.contigs.RAST.CDS.2419.
- 2-Octaprenyl-6-methoxy-1,4-benzoquinone + S-Adenosyl-L-methionine -> 2-Octaprenyl-3-methyl-6-methoxy-1,4-benzoquinone + S-Adenosyl-L-homocysteine + proton in the cytosol. URFGTT (EC 2.1.1.-), encoded by ERR2221345.contigs.RAST.CDS.1840.

Genes: ERR2221345.contigs.RAST.CDS.2037, ERR2221345.contigs.RAST.CDS.2038, ERR2221345.contigs.RAST.CDS.640, ERR2221345.contigs.RAST.CDS.1333, ERR2221345.contigs.RAST.CDS.2394, ERR2221345.contigs.RAST.CDS.2052, ERR2221345.contigs.RAST.CDS.2721, ERR2221345.contigs.RAST.CDS.1911, ERR2221345.contigs.RAST.CDS.2208, ERR2221345.contigs.RAST.CDS.264, ERR2221345.contigs.RAST.CDS.907, ERR2221345.contigs.RAST.CDS.2548, ERR2221345.contigs.RAST.CDS.2719, ERR2221345.contigs.RAST.CDS.2639, ERR2221345.contigs.RAST.CDS.118, ERR2221345.contigs.RAST.CDS.646, ERR2221345.contigs.RAST.CDS.1020, ERR2221345.contigs.RAST.CDS.200, ERR2221345.contigs.RAST.CDS.1933, ERR2221345.contigs.RAST.CDS.756, ERR2221345.contigs.RAST.CDS.2419, ERR2221345.contigs.RAST.CDS.1840